Organism: Mus musculus
Category: Metabolic
Propagated by homology from PW017601

Description
A triglyceride (TG, triacylglycerol, TAG, or triacylglyceride) is an ester derived from glycerol and three fatty acids. Triglycerides are the main constituents of body fat in humans and other animals, as well as vegetable fat. They are also present in the blood to enable the bidirectional transference of adipose fat and blood glucose from the liver, and are a major component of human skin oils (Wikipedia). De novo biosynthesis of triglycerides is also known as the phosphatidic acid pathway, and it is mainly associated with the liver and adipose tissue. All membrane-localized enzymes are coloured dark green in the image. First, dihydroxyacetone phosphate (or glycerone phosphate) from glycolysis is used by the cytosolic enzyme glycerol-3-phosphate dehydrogenase [NAD(+)] to synthesize sn-glycerol 3-phosphate. Second, the mitochondrial outer membrane enzyme glycerol-3-phosphate acyltransferase esterifies an acyl-group to the sn-1 position of sn-glycerol 3-phosphate to form 1-acyl-sn-glycerol 3-phosphate (lysophosphatidic acid or LPA). The next three steps are localized to the endoplasmic reticulum membrane. The enzyme 1-acyl-sn-glycerol-3-phosphate acyltransferase converts LPA into phosphatidic acid (1,2-diacyl-sn-glycerol 3-phosphate) by esterifying an acyl-group to the sn-2 position of the glycerol backbone. Next, magnesium-dependent phosphatidate phosphatase catalyzes the conversion of phosphatidic acid into diacylglycerol. Last, the enzyme diacylglycerol O-acyltransferase synthesizes triacylglycerol from diacylglycerol and a fatty acyl-CoA.

Steps
1. NADH + Dihydroxyacetone phosphate + Hydrogen Ion => NAD + Glycerol 3-phosphate; catalyst: Glycerol-3-phosphate dehydrogenase [NAD(+)], cytoplasmic (Gpd1)
2. Tetradecanoyl-CoA + Glycerol 3-phosphate => Coenzyme A + LPA(14:0/0:0); catalyst: Glycerol-3-phosphate acyltransferase 1, mitochondrial (Gpam)
3. Transport: LPA(14:0/0:0) [Mitochondrial Outer Membrane] => LPA(14:0/0:0) [Endoplasmic Reticulum Membrane]
4. LPA(14:0/0:0) + Adrenoyl-CoA => Coenzyme A + PA(14:0/22:4(7Z,10Z,13Z,16Z)); catalyst: 1-acyl-sn-glycerol-3-phosphate acyltransferase beta (Agpat2)
5. Water + PA(14:0/22:4(7Z,10Z,13Z,16Z)) => DG(14:0/22:4(7Z,10Z,13Z,16Z)/0:0) + Phosphate; catalyst: Phosphatidate phosphatase LPIN1 (Lpin1)
6. DG(14:0/22:4(7Z,10Z,13Z,16Z)/0:0) + Adrenoyl-CoA => Coenzyme A + TG(14:0/22:4(7Z,10Z,13Z,16Z)/22:4(7Z,10Z,13Z,16Z)); catalyst: Diacylglycerol O-acyltransferase 1 (Dgat1)

Linked pathways
Glycolysis via Dihydroxyacetone phosphate

Proteins
Diacylglycerol O-acyltransferase 1 (Dgat1, Q9Z2A7); Glycerol-3-phosphate acyltransferase 1, mitochondrial (Gpam, Q61586); Phosphatidate phosphatase LPIN1 (Lpin1, Q91ZP3); 1-acyl-sn-glycerol-3-phosphate acyltransferase beta (Agpat2, Q8K3K7); Glycerol-3-phosphate dehydrogenase [NAD(+)], cytoplasmic (Gpd1, P13707)

Metabolites
Adrenoyl-CoA; Coenzyme A; DG(14:0/22:4(7Z,10Z,13Z,16Z)/0:0); Dihydroxyacetone phosphate; Glycerol 3-phosphate; Hydrogen Ion; LPA(14:0/0:0); NAD; NADH; PA(14:0/22:4(7Z,10Z,13Z,16Z)); Phosphate; TG(14:0/22:4(7Z,10Z,13Z,16Z)/22:4(7Z,10Z,13Z,16Z)); Tetradecanoyl-CoA; Water

References
PMID 8944226

Pathway: De Novo Triacylglycerol Biosynthesis TG(14:0/22:4(7Z,10Z,13Z,16Z)/22:4(7Z,10Z,13Z,16Z)) (SMP0064316, PW065326)